One subsystem of EMBL GEMs Shigella dysenteriae Sd197, a genome-scale metabolic model of Shigella dysenteriae Sd197: 13 reactions and 15 genes.
The model file names no subsystems; reactions are grouped by the subsystem or pathway that their identifiers have in BiGG, VMH, KEGG or MetaCyc, so a group may be only a fragment of its pathway.

reaction | equation | compartment | EC | gene rule | PMID
Homoserine O-succinyltransferase | L-Homoserine + Succinyl-CoA => CoA + O-Succinyl-L-homoserine | cytosol | 2.3.1.46 | YP_405713.1 | -
O-succinylhomoserine lyase (L-cysteine) | L-Cysteine + O-Succinyl-L-homoserine => L-Cystathionine + H+ + Succinate | cytosol | 2.5.1.48 | YP_405211.1 | -
Cystathionine b-lyase | L-Cystathionine + H2O => L-Homocysteine + Ammonium + Pyruvate | cytosol | 4.4.1.8 | YP_403445.1 or YP_404573.1 | -
Methionine synthase | 5-Methyltetrahydrofolate + L-Homocysteine => H+ + L-Methionine + 5,6,7,8-Tetrahydrofolate | cytosol | 2.1.1.13 | YP_402353.1 or YP_405339.1 or YP_405707.1 | -
Methionine adenosyltransferase | ATP + H2O + L-Methionine => S-Adenosyl-L-methionine + Phosphate + Diphosphate | cytosol | 2.5.1.6 | YP_404635.1 | -
Cytosine 5 methyltransferase | S-Adenosyl-L-methionine + Cytosine <=> S-Adenosyl-L-homocysteine + H+ + 5-Methylcytosine | cytosol | 2.1.1.37 | - | -
S-adenosylhomocysteine nucleosidase | S-Adenosyl-L-homocysteine + H2O => Adenine + S-Ribosyl-L-homocysteine | cytosol | 3.2.2.9 | YP_401897.1 | -
S-ribosylhomocysteine cleavage enzyme | S-Ribosyl-L-homocysteine => 4,5-dihydroxy-2,3-pentanedione + L-Homocysteine | cytosol | 4.4.1.21 | YP_404410.1 | -
4,5-dihydroxy-2,3-pentanedione cyclization (spontaneous) | 4,5-dihydroxy-2,3-pentanedione => H2O + 4-hydroxy-5-methyl-3(2H)-furanone | cytosol | - | none (spontaneous) | -
METS | 5-Methyltetrahydrofolate + L-Homocysteine => L-Methionine + 5,6,7,8-Tetrahydrofolate | cytosol | 2.1.1.13 | YP_405339.1 or YP_405707.1 | -
Methionine oxidation 2 (spontaneous) | Hydrogen peroxide + L-Methionine => H2O + L-methionine-R-sulfoxide | cytosol | - | none (spontaneous) | -
L-methionine-R-sulfoxide reductase | L-methionine-R-sulfoxide + Reduced thioredoxin => H2O + L-Methionine + Oxidized thioredoxin | cytosol | 1.8.4.14 | (YP_403119.1 and YP_404359.1) or (YP_403119.1 and YP_405387.1) | -
L-methionine-S-oxide reductase | L-Methionine Sulfoxide + Reduced thioredoxin => H2O + L-Methionine + Oxidized thioredoxin | cytosol | 1.8.4.14 | (YP_404359.1 and YP_405733.1) or (YP_404359.1 and YP_405828.1) or (YP_405387.1 and YP_405733.1) or (YP_405387.1 and YP_405828.1) | -

Genes: YP_401897.1, YP_403445.1, YP_404573.1, YP_405713.1, YP_404635.1, YP_402353.1, YP_405339.1, YP_405707.1, YP_404359.1, YP_405733.1, YP_405828.1, YP_405387.1, YP_403119.1, YP_404410.1, YP_405211.1

Subsystem: Methionine Metabolism